One subsystem of Path2Models BMID000000141257, a genome-scale metabolic model of Bacillus thuringiensis (strain BMB171): 5 reactions and 3 genes.
The model assigns no subsystems; reactions are grouped by the KEGG pathway of their KEGG reaction, so a group may be only a fragment of its pathway. Arrows are two-way because the pipeline did not curate directions.

reaction | equation | compartment | EC | gene rule | PMID
R09102 | Bis(4-hydroxyphenyl)methane ⇌ Bis(4-hydroxyphenyl)methanol | intracellular | 1.14.-.- | BMB171_C2365 or BMB171_C2370 | -
R09104 | 4,4'-Dihydroxybenzophenone ⇌ 4-Hydroxyphenyl-4-hydroxybenzoate | intracellular | 1.14.-.- | BMB171_C2365 or BMB171_C2370 | -
R06883 | H2O + 1,2-bis(4-hydroxyphenyl)propan-2-ol + NAD(+) ⇌ H(+) + NADH(2-) + bisphenol A + dioxygen | intracellular | 1.14.-.- | BMB171_C2365 or BMB171_C2370 | -
R06888 | H2O + 2,3-Bis(4-hydroxyphenyl)-1,2-propanediol + NAD(+) ⇌ H(+) + NADH(2-) + 2,2-bis(4-hydroxyphenyl)-1-propanol + dioxygen | intracellular | 1.14.-.- | BMB171_C2365 or BMB171_C2370 | -
R06891 | H(+) + NADH(2-) + 4'-hydroxyacetophenone ⇌ 4-(1-hydroxyethyl)phenol + NAD(+) | intracellular | 1.1.1.- | BMB171_C3393 | -

Subsystem: Bisphenol degradation